# Metabolic pathways - Corynebacterium epidermidicanis (part 6 of 6)
KEGG pathway cei01100
Organism: Corynebacterium epidermidicanis (Prokaryotes > Bacteria > Actinomycetota > Corynebacterium)
Genes are placed on KEGG's reference pathway by orthology. The organism may not use every step.

Further reactions:
* UDP-N-acetylmuramoyl-L-alanyl-gamma-D-glutamyl-meso-2,6-diaminopimelate <=> UDP-N-acetylmuramoyl-L-alanyl-D-glutamyl-6-carboxy-L-lysyl-D-alanyl-D-alanine. ATP + UDP-N-acetylmuramoyl-L-alanyl-gamma-D-glutamyl-meso-2,6-diaminopimelate + D-Alanyl-D-alanine <=> ADP + Orthophosphate + UDP-N-acetylmuramoyl-L-alanyl-D-glutamyl-6-carboxy-L-lysyl-D-alanyl-D-alanine (R04617, EC 6.3.2.10). Catalysed by UDP-N-acetylmuramoyl-tripeptide--D-alanyl-D-alanine ligase: murF (CEPID_08375).
* UDP-N-acetylmuramoyl-L-alanyl-D-glutamyl-6-carboxy-L-lysyl-D-alanyl-D-alanine <=> Undecaprenyl-diphospho-N-acetylmuramoyl-L-alanyl-D-glutamyl-meso-2,6-diaminopimeloyl-D-alanyl-D-alanine. UDP-N-acetylmuramoyl-L-alanyl-D-glutamyl-6-carboxy-L-lysyl-D-alanyl-D-alanine + di-trans,poly-cis-Undecaprenyl phosphate <=> UMP + Undecaprenyl-diphospho-N-acetylmuramoyl-L-alanyl-D-glutamyl-meso-2,6-diaminopimeloyl-D-alanyl-D-alanine (R05630, EC 2.7.8.13). Catalysed by phospho-N-acetylmuramoyl-pentapeptide-transferase: mraY (CEPID_08370).
* Undecaprenyl-diphospho-N-acetylmuramoyl-L-alanyl-D-glutamyl-meso-2,6-diaminopimeloyl-D-alanyl-D-alanine <=> Undecaprenyl-diphospho-N-acetylmuramoyl-(N-acetylglucosamine)-L-alanyl-D-glutamyl-meso-2,6-diaminopimeloyl-D-alanyl-D-alanine. Undecaprenyl-diphospho-N-acetylmuramoyl-L-alanyl-D-glutamyl-meso-2,6-diaminopimeloyl-D-alanyl-D-alanine + UDP-N-acetyl-alpha-D-glucosamine <=> Undecaprenyl-diphospho-N-acetylmuramoyl-(N-acetylglucosamine)-L-alanyl-D-glutamyl-meso-2,6-diaminopimeloyl-D-alanyl-D-alanine + UDP (R05032, EC 2.4.1.227). Catalysed by UDP-N-acetylglucosamine--N-acetylmuramyl-(pentapeptide) pyrophosphoryl-undecaprenol N-acetylglucosamine transferase: murG (CEPID_08355).
* Sucrose <=> D-Glucose + D-Fructose. Sucrose + H2O <=> D-Fructose + D-Glucose (R00801, EC 3.2.1.26). Catalysed by beta-fructofuranosidase: scrB (CEPID_04760).
* UDP-glucose <=> alpha,alpha'-Trehalose 6-phosphate. UDP-glucose + alpha-D-Glucose 6-phosphate <=> UDP + alpha,alpha'-Trehalose 6-phosphate (R02737, EC 2.4.1.15). Catalysed by trehalose 6-phosphate synthase: otsA (CEPID_10595).
* alpha,alpha'-Trehalose 6-phosphate <=> alpha,alpha-Trehalose. alpha,alpha'-Trehalose 6-phosphate + H2O <=> alpha,alpha-Trehalose + Orthophosphate (R02778, EC 3.1.3.12). Catalysed by trehalose 6-phosphate phosphatase: CEPID_10605.
* Phenylacetyl-CoA <=> Phenylacetic acid. Phenylacetyl-CoA + H2O <=> Phenylacetic acid + CoA (R09840, EC 3.1.2.-). Catalysed by acyl-CoA thioesterase: CEPID_12185.
* 3-Hydroxyanthranilate <=> Cinnavalininate. 2 3-Hydroxyanthranilate + 4 Oxygen <=> Cinnavalininate + 2 Superoxide + 2 Hydrogen peroxide + 2 H+ (R02670, EC 1.11.1.6). Catalysed by catalase: katE (CEPID_00520), katA (CEPID_01275).
* Nicotinate D-ribonucleotide <=> Nicotinate. Nicotinate D-ribonucleotide + Diphosphate + ADP + Orthophosphate <=> Nicotinate + 5-Phospho-alpha-D-ribose 1-diphosphate + ATP + H2O + H+ (R01724, EC 6.3.4.21). Catalysed by nicotinate phosphoribosyltransferase: pncB1 (CEPID_10090).
* Nicotinate D-ribonucleotide <=> Deamino-NAD+. Deamino-NAD+ + H2O <=> AMP + Nicotinate D-ribonucleotide (R03004, EC 3.6.1.22). Catalysed by NAD+ diphosphatase: nudC (CEPID_03405).
* Nicotinate D-ribonucleotide <=> Nicotinate D-ribonucleoside. Nicotinate D-ribonucleotide + H2O <=> Nicotinate D-ribonucleoside + Orthophosphate (R03346, EC 3.1.3.5). Catalysed by 5'-nucleotidase: CEPID_03840, CEPID_07055.
* NAD+ <=> NADP+. ATP + NAD+ <=> ADP + NADP+ (R00104, EC 2.7.1.23). Catalysed by NAD+ kinase: ppnK (CEPID_05945).
* NAD+ <=> Nicotinamide. NAD+ + Histone N6-acetyl-L-lysine + H2O <=> Nicotinamide + Histone-L-lysine + O-Acetyl-ADP-ribose + H+ (R10633, EC 2.3.1.286). Catalysed by NAD-dependent protein deacetylase/lipoamidase: CEPID_05535.
* NAD+ <=> Nicotinamide. NAD+ + Protein N6-acetyl-L-lysine + H2O <=> Nicotinamide + Protein lysine + O-Acetyl-ADP-ribose + H+ (R10634, EC 2.3.1.286). Catalysed by NAD-dependent protein deacetylase/lipoamidase: CEPID_05535.
* dGDP <=> dGTP. dGTP + Pyruvate <=> dGDP + Phosphoenolpyruvate (R01858, EC 2.7.1.40). Catalysed by pyruvate kinase: pyk, CEPID_11790.
* dGDP <=> dGMP. ATP + dGMP <=> ADP + dGDP (R02090, EC 2.7.4.8). Catalysed by guanylate kinase: gmk.
* dCDP <=> dCMP. ATP + dCMP <=> ADP + dCDP (R01665, EC 2.7.4.25). Catalysed by CMP/dCMP kinase: cmk.
* L-Alanine <=> D-Alanine (R00401, EC 5.1.1.1). Catalysed by alanine racemase: alr (CEPID_02375).
* Indole <=> L-Tryptophan. L-Serine + Indole <=> L-Tryptophan + H2O (R00674, EC 4.2.1.20). Catalysed by tryptophan synthase alpha chain: trpA; tryptophan synthase beta chain: trpB2, trpB.
* D-Gluconic acid <=> 6-Phospho-D-gluconate. ATP + D-Gluconic acid <=> ADP + 6-Phospho-D-gluconate (R01737, EC 2.7.1.12). Catalysed by gluconokinase: gntK (CEPID_11515).
* O-Phospho-L-serine <=> L-Cysteine. O-Phospho-L-serine + Hydrogen sulfide <=> L-Cysteine + Orthophosphate (R07274, EC 2.5.1.47). Catalysed by cysteine synthase: cysK.
* dTTP <=> dTMP. dTTP + H2O <=> dTMP + Diphosphate (R11323, EC 3.6.1.-). Catalysed by nucleoside triphosphate pyrophosphatase: CEPID_02955.
* Thymidine <=> dTMP. dTMP + H2O <=> Thymidine + Orthophosphate (R01569, EC 3.1.3.5). Catalysed by 5'-nucleotidase: CEPID_03840, CEPID_07055.
* 7,8-Diaminononanoate <=> 8-Amino-7-(carboxyamino)nonanoate. 7,8-Diaminononanoate + CO2 <=> 8-Amino-7-(carboxyamino)nonanoate (R12933, EC 6.3.3.3). Catalysed by dethiobiotin synthetase: bioD.
* Biotin <=> Biotinyl-5'-AMP. ATP + Biotin <=> Diphosphate + Biotinyl-5'-AMP (R01074, EC 6.3.4.15). Catalysed by BirA family transcriptional regulator, biotin operon repressor / biotin---[acetyl-CoA-carboxylase] ligase: CEPID_02975.
* Biotinyl-5'-AMP <=> Holo-[carboxylase]. Biotinyl-5'-AMP + Apo-[carboxylase] <=> AMP + Holo-[carboxylase] (R05145, EC 6.3.4.15). Catalysed by BirA family transcriptional regulator, biotin operon repressor / biotin---[acetyl-CoA-carboxylase] ligase: CEPID_02975.
* HCO3- <=> CO2. HCO3- + H+ <=> CO2 + H2O (R10092, EC 4.2.1.1). Catalysed by carbonic anhydrase: bca (CEPID_10700).
* ADP-glucose <=> alpha-Maltose 1-phosphate. ADP-glucose + D-Glucose 1-phosphate <=> ADP + alpha-Maltose 1-phosphate (R11530, EC 2.4.1.342). Catalysed by alpha-maltose-1-phosphate synthase: glgA (CEPID_04765).
* alpha-Maltose 1-phosphate <=> Amylose. alpha-Maltose 1-phosphate + Amylose(n) <=> Orthophosphate + Amylose(n+2) (R09994, EC 2.4.99.16). Catalysed by starch synthase (maltosyl-transferring): glgE (CEPID_05170).
* Starch <=> Dextrin. Starch <=> Dextrin + Maltose (R02112, EC 3.2.1.1, 3.2.1.133). Catalysed by cyclomaltodextrinase / maltogenic alpha-amylase / neopullulanase: CEPID_12025; maltose alpha-D-glucosyltransferase / alpha-amylase: treS (CEPID_08995).
* Cyclomaltodextrin <=> Maltodextrin. Cyclomaltodextrin + H2O <=> Maltodextrin (R03122, EC 3.2.1.54). Catalysed by cyclomaltodextrinase / maltogenic alpha-amylase / neopullulanase: CEPID_12025.
* Maltodextrin <=> Maltose. Maltodextrin + H2O <=> Maltose (R11262, EC 3.2.1.1, 3.2.1.133). Catalysed by cyclomaltodextrinase / maltogenic alpha-amylase / neopullulanase: CEPID_12025; maltose alpha-D-glucosyltransferase / alpha-amylase: treS.
* Maltose <=> alpha,alpha-Trehalose (R01557, EC 5.4.99.16). Catalysed by maltose alpha-D-glucosyltransferase / alpha-amylase: treS.
* Maltose <=> D-Glucose. Amylose + n D-Glucose <=> n Maltose (R05196, EC 2.4.1.25). Catalysed by 4-alpha-glucanotransferase: malQ.
* Maltose <=> alpha-Maltose 1-phosphate. ATP + Maltose <=> ADP + alpha-Maltose 1-phosphate (R09945, EC 2.7.1.175). Catalysed by maltokinase: CEPID_09000.
* Tetrahydrobiopterin <=> 7,8-Dihydrobiopterin. Tetrahydrobiopterin + NADP+ <=> 7,8-Dihydrobiopterin + NADPH + H+ (R11765, EC 1.5.1.3). Catalysed by dihydrofolate reductase: CEPID_03785.
* Galactosylceramide <=> GM4. Galactosylceramide + N-Acetylneuraminate <=> GM4 + H2O (R04018, EC 3.2.1.18). Catalysed by sialidase-1: CEPID_03560.
* Reduced FMN <=> FMN. Reduced FMN + NADP+ <=> FMN + NADPH + H+ (R05706, EC 1.5.1.38). Catalysed by FMN reductase: CEPID_07025.
* 2-Hydroxyhepta-2,4-dienedioate <=> 2,4-Dihydroxyhept-2-enedioate. 2-Hydroxyhepta-2,4-dienedioate + H2O <=> 2,4-Dihydroxyhept-2-enedioate (R06897, EC 4.2.1.-). Catalysed by 2-oxo-hept-3-ene-1,7-dioate hydratase: hpcG (CEPID_11880).
* 2-Oxohept-3-enedioate <=> 2,4-Dihydroxyhept-2-enedioate. 2-Oxohept-3-enedioate + H2O <=> 2,4-Dihydroxyhept-2-enedioate (R04132, EC 4.2.1.-). Catalysed by 2-oxo-hept-3-ene-1,7-dioate hydratase: hpcG.
* 5-Oxoproline <=> L-Glutamate. ATP + 5-Oxoproline + 2 H2O <=> ADP + Orthophosphate + L-Glutamate (R00251, EC 3.5.2.9). Catalysed by 5-oxoprolinase (ATP-hydrolysing) subunit A: CEPID_04470.
* Propanoate <=> Propanoyl-CoA. ATP + Propanoate + CoA <=> AMP + Diphosphate + Propanoyl-CoA (R00925, EC 6.2.1.1). Catalysed by acetyl-CoA synthetase: CEPID_11430.
* Propanoate <=> Propanoyl phosphate. ATP + Propanoate <=> ADP + Propanoyl phosphate (R01353, EC 2.7.2.1). Catalysed by acetate kinase: ackA.
* D-Tagatose 6-phosphate <=> D-Tagatose 1,6-bisphosphate. D-Tagatose 6-phosphate + ATP <=> D-Tagatose 1,6-bisphosphate + ADP (R03236, EC 2.7.1.11). Catalysed by ATP-dependent phosphofructokinase / diphosphate-dependent phosphofructokinase: pfkA.
* myo-Inositol 4-phosphate <=> myo-Inositol. myo-Inositol 4-phosphate + H2O <=> myo-Inositol + Orthophosphate (R01186, EC 3.1.3.25). Catalysed by myo-inositol-1(or 4)-monophosphatase: CEPID_07280, CEPID_08085.
* L-Glutamate 5-semialdehyde <=> L-Glutamate. L-Glutamate 5-semialdehyde + NAD+ + H2O <=> L-Glutamate + NADH + H+ (R00245, EC 1.2.1.88). Catalysed by RHH-type transcriptional regulator, proline utilization regulon repressor / proline dehydrogenase / delta 1-pyrroline-5-carboxylate dehydrogenase: CEPID_02625.
* 3'-Phosphoadenylyl sulfate <=> Adenylyl sulfate. 3'-Phosphoadenylyl sulfate + H2O <=> Adenylyl sulfate + Orthophosphate (R00508, EC 3.1.3.7). Catalysed by 3'(2'), 5'-bisphosphate nucleotidase: cysQ (CEPID_03810); bifunctional oligoribonuclease and PAP phosphatase NrnA: CEPID_07610.
* UDP-L-arabinose <=> UDP-L-arabinofuranose (R09009, EC 5.4.99.9). Catalysed by UDP-galactopyranose mutase: glf.
* Raffinose <=> Melibiose. Raffinose + H2O <=> Melibiose + D-Fructose (R02410, EC 3.2.1.26). Catalysed by beta-fructofuranosidase: scrB.
* Stachyose <=> D-Gal alpha 1->6D-Gal alpha 1->6D-Glucose. Stachyose + H2O <=> D-Gal alpha 1->6D-Gal alpha 1->6D-Glucose + D-Fructose (R03635, EC 3.2.1.26). Catalysed by beta-fructofuranosidase: scrB.
* sn-Glycerol 3-phosphate <=> Glycerol. sn-Glycerol 3-phosphate + H2O <=> Glycerol + Orthophosphate (R00841, EC 3.1.3.21). Catalysed by glycerol-1-phosphatase: CEPID_05935.
* sn-Glycerol 3-phosphate <=> Glycerone phosphate. sn-Glycerol 3-phosphate + NAD+ <=> Glycerone phosphate + NADH + H+ (R00842, EC 1.1.1.94). Catalysed by glycerol-3-phosphate dehydrogenase (NAD(P)+): gpsA (CEPID_05560).
* sn-Glycerol 3-phosphate <=> Glycerone phosphate. sn-Glycerol 3-phosphate + NADP+ <=> Glycerone phosphate + NADPH + H+ (R00844, EC 1.1.1.94). Catalysed by glycerol-3-phosphate dehydrogenase (NAD(P)+): gpsA.
* sn-Glycerol 3-phosphate <=> Glycerol. ATP + Glycerol <=> ADP + sn-Glycerol 3-phosphate (R00847, EC 2.7.1.30). Catalysed by glycerol kinase: glpK (CEPID_02860).
* 1,2-Diacyl-sn-glycerol <=> Phosphatidate. ATP + 1,2-Diacyl-sn-glycerol <=> ADP + Phosphatidate (R02240, EC 2.7.1.107). Catalysed by diacylglycerol kinase (ATP): CEPID_07105.
* 1,2-Diacyl-sn-glycerol <=> 3-D-Glucosyl-1,2-diacylglycerol. UDP-glucose + 1,2-Diacyl-sn-glycerol <=> UDP + 3-D-Glucosyl-1,2-diacylglycerol (R02689, EC 2.4.1.336). Catalysed by 1,2-diacylglycerol 3-beta-glucosyltransferase: CEPID_02710.
* N-Acetyl-D-glucosamine 6-phosphate <=> D-Glucosamine 6-phosphate. N-Acetyl-D-glucosamine 6-phosphate + H2O <=> D-Glucosamine 6-phosphate + Acetate (R02059, EC 3.5.1.25). Catalysed by N-acetylglucosamine-6-phosphate deacetylase: nagA1 (CEPID_10005).
* N-Acetyl-D-glucosamine 6-phosphate <=> N-Acetyl-D-mannosamine 6-phosphate (R02087, EC 5.1.3.9). Catalysed by N-acylglucosamine-6-phosphate 2-epimerase: nanE (CEPID_10010).
* CDP-diacylglycerol <=> Phosphatidylglycerophosphate. CDP-diacylglycerol + sn-Glycerol 3-phosphate <=> CMP + Phosphatidylglycerophosphate (R01801, EC 2.7.8.5). Catalysed by CDP-diacylglycerol---glycerol-3-phosphate 3-phosphatidyltransferase: CEPID_07525.
* Cardiolipin <=> Phosphatidylglycerol. 2 Phosphatidylglycerol <=> Cardiolipin + Glycerol (R07390, EC 2.7.8.-). Catalysed by cardiolipin synthase A/B: cls (CEPID_10975).
* D-Glucose 6-phosphate <=> D-Glucose. ATP + D-Glucose <=> ADP + D-Glucose 6-phosphate (R00299, EC 2.7.1.2). Catalysed by glucokinase: CEPID_08465, CEPID_10015.
* D-Glucose 6-phosphate <=> D-Fructose 6-phosphate (R00771, EC 5.3.1.9). Catalysed by glucose-6-phosphate isomerase: pgi.
* D-Glucose 6-phosphate <=> 1D-myo-Inositol 3-phosphate (R07324, EC 5.5.1.4). Catalysed by myo-inositol-1-phosphate synthase: ino1 (CEPID_12065).
* Cys-Gly <=> Glycine + L-Cysteine. Cys-Gly + H2O <=> L-Cysteine + Glycine (R00899, EC 3.4.11.1, 3.4.11.2). Catalysed by leucyl aminopeptidase: pepA (CEPID_08550); aminopeptidase N: pepN (CEPID_09810).
* R-S-Cysteinylglycine <=> S-Substituted L-cysteine. R-S-Cysteinylglycine + H2O <=> S-Substituted L-cysteine + Glycine (R04951, EC 3.4.11.1, 3.4.11.2). Catalysed by leucyl aminopeptidase: pepA; aminopeptidase N: pepN.
* Glutathione disulfide <=> Glutathione. Hydrogen peroxide + 2 Glutathione <=> Glutathione disulfide + 2 H2O (R00274, EC 1.11.1.9). Catalysed by glutathione peroxidase: CEPID_10470.
* Nitroalkane <=> Nitrite. Ethylnitronate + Oxygen + Reduced FMN <=> Acetaldehyde + Nitrite + FMN + H2O (R00025, EC 1.13.12.16). Catalysed by nitronate monooxygenase: CEPID_04210.
* L-Asparagine <=> L-Aspartate. L-Asparagine + H2O <=> L-Aspartate + Ammonia (R00485, EC 3.5.1.1). Catalysed by L-asparaginase: ansA1 (CEPID_07885), ansA (CEPID_08280).
* L-Asparagine <=> L-Aspartate. ATP + L-Aspartate + L-Glutamine + H2O <=> AMP + Diphosphate + L-Asparagine + L-Glutamate (R00578, EC 6.3.5.4). Catalysed by asparagine synthase (glutamine-hydrolysing): asnB (CEPID_08515).
* ITP <=> IMP. ITP + H2O <=> IMP + Diphosphate (R00720, EC 3.6.1.66). Catalysed by XTP/dITP diphosphohydrolase: CEPID_10050.
* ITP <=> IDP. ATP + IDP <=> ADP + ITP (R00722, EC 2.7.4.6). Catalysed by nucleoside-diphosphate kinase: ndk.
* Ethanol <=> Acetaldehyde. Ethanol + NADP+ <=> Acetaldehyde + NADPH + H+ (R00746, EC 1.1.1.2). Catalysed by alcohol dehydrogenase (NADP+): adhA (CEPID_05320).
* Dolichyl phosphate D-mannose <=> GDP-mannose + Dolichyl phosphate. GDP-mannose + Dolichyl phosphate <=> GDP + Dolichyl phosphate D-mannose (R01009, EC 2.4.1.83). Catalysed by dolichol-phosphate mannosyltransferase: ppm1 (CEPID_06265).
* D-Ribose <=> D-Ribose 5-phosphate. ATP + D-Ribose <=> ADP + D-Ribose 5-phosphate (R01051, EC 2.7.1.15). Catalysed by ribokinase: rbsK (CEPID_02505).
* O-Acetyl-L-homoserine <=> L-Homocysteine. O-Acetyl-L-homoserine + Hydrogen sulfide <=> L-Homocysteine + Acetate (R01287, EC 2.5.1.49). Catalysed by O-acetylhomoserine (thiol)-lyase: CEPID_02690.
* Cob(I)alamin <=> Cobamide coenzyme. ATP + Cob(I)alamin <=> Triphosphate + Cobamide coenzyme (R01492, EC 2.5.1.17). Catalysed by cob(I)alamin adenosyltransferase: CEPID_10275; cob(I)alamin adenosyltransferase: CEPID_07680.
* Deoxycytidine <=> dCMP. dCMP + H2O <=> Deoxycytidine + Orthophosphate (R01664, EC 3.1.3.5). Catalysed by 5'-nucleotidase: CEPID_03840, CEPID_07055.
* (R)-S-Lactoylglutathione <=> (R)-Lactate. (R)-S-Lactoylglutathione + H2O <=> Glutathione + (R)-Lactate (R01736, EC 3.1.2.6). Catalysed by hydroxyacylglutathione hydrolase: CEPID_07040.
* O-Acetyl-L-homoserine <=> L-Homoserine. Acetyl-CoA + L-Homoserine <=> CoA + O-Acetyl-L-homoserine (R01776, EC 2.3.1.31). Catalysed by homoserine O-acetyltransferase/O-succinyltransferase: metX.
* O-Acetyl-L-homoserine <=> L-Homocysteine. O-Acetyl-L-homoserine + Thiosulfate + Thioredoxin + H+ <=> L-Homocysteine + Sulfite + Thioredoxin disulfide + Acetate (R02026). Catalysed by O-acetylhomoserine (thiol)-lyase: CEPID_02690.
* Nicotinamide-beta-riboside <=> Nicotinamide D-ribonucleotide. Nicotinamide D-ribonucleotide + H2O <=> Nicotinamide-beta-riboside + Orthophosphate (R02323, EC 3.1.3.5). Catalysed by 5'-nucleotidase: CEPID_03840, CEPID_07055.
* Nicotinamide D-ribonucleotide <=> NAD+. NAD+ + H2O <=> AMP + Nicotinamide D-ribonucleotide (R00103, EC 3.6.1.22). Catalysed by NAD+ diphosphatase: nudC.
* Nicotinamide D-ribonucleotide <=> NAD+. ATP + Nicotinamide D-ribonucleotide <=> Diphosphate + NAD+ (R00137, EC 2.7.7.18). Catalysed by nicotinate-nucleotide adenylyltransferase: nadD.
* Nicotinamide D-ribonucleotide <=> Nicotinate D-ribonucleotide. Nicotinamide D-ribonucleotide + H2O <=> Nicotinate D-ribonucleotide + Ammonia (R02322, EC 3.5.1.42). Catalysed by nicotinamide-nucleotide amidase: CEPID_07520.
* Deoxyuridine <=> dUMP. dUMP + H2O <=> Deoxyuridine + Orthophosphate (R02102, EC 3.1.3.5). Catalysed by 5'-nucleotidase: CEPID_03840, CEPID_07055.
* beta-D-Fructose 6-phosphate <=> alpha-D-Glucose 6-phosphate. alpha-D-Glucose 6-phosphate <=> beta-D-Fructose 6-phosphate (R02740, EC 5.3.1.9). Catalysed by glucose-6-phosphate isomerase: pgi.
* 2-Deoxy-D-ribose 5-phosphate <=> D-Glyceraldehyde 3-phosphate. 2-Deoxy-D-ribose 5-phosphate <=> D-Glyceraldehyde 3-phosphate + Acetaldehyde (R01066, EC 4.1.2.4). Catalysed by deoxyribose-phosphate aldolase: CEPID_02490, CEPID_11195.
* 2-Deoxy-D-ribose 5-phosphate <=> Deoxyribose. 2-Deoxy-D-ribose 5-phosphate + ADP <=> Deoxyribose + ATP (R02750, EC 2.7.1.15, 2.7.1.229). Catalysed by ribokinase: rbsK.
* 3-Oxoacyl-[acyl-carrier protein] <=> (3R)-3-Hydroxyacyl-[acyl-carrier protein]. (3R)-3-Hydroxyacyl-[acyl-carrier protein] + NADP+ <=> 3-Oxoacyl-[acyl-carrier protein] + NADPH + H+ (R02767, EC 1.1.1.100). Catalysed by 3-oxoacyl-[acyl-carrier protein] reductase: CEPID_09160.
* UDP-N-acetylmuramoyl-L-alanine <=> UDP-N-acetylmuramoyl-L-alanyl-D-glutamate. ATP + UDP-N-acetylmuramoyl-L-alanine + D-Glutamate <=> ADP + Orthophosphate + UDP-N-acetylmuramoyl-L-alanyl-D-glutamate (R02783, EC 6.3.2.9). Catalysed by UDP-N-acetylmuramoylalanine--D-glutamate ligase: murD (CEPID_08365).
* UDP-N-acetylmuramoyl-L-alanyl-gamma-D-glutamyl-L-lysine <=> UDPMurNAc(oyl-L-Ala-D-gamma-Glu-L-Lys-D-Ala-D-Ala). ATP + UDP-N-acetylmuramoyl-L-alanyl-gamma-D-glutamyl-L-lysine + D-Alanyl-D-alanine <=> ADP + Orthophosphate + UDPMurNAc(oyl-L-Ala-D-gamma-Glu-L-Lys-D-Ala-D-Ala) (R04573, EC 6.3.2.10). Catalysed by UDP-N-acetylmuramoyl-tripeptide--D-alanyl-D-alanine ligase: murF.
* UDPMurNAc(oyl-L-Ala-D-gamma-Glu-L-Lys-D-Ala-D-Ala) <=> MurAc(oyl-L-Ala-D-gamma-Glu-L-Lys-D-Ala-D-Ala)-diphospho-undecaprenol. UDPMurNAc(oyl-L-Ala-D-gamma-Glu-L-Lys-D-Ala-D-Ala) + di-trans,poly-cis-Undecaprenyl phosphate <=> UMP + MurAc(oyl-L-Ala-D-gamma-Glu-L-Lys-D-Ala-D-Ala)-diphospho-undecaprenol (R05629, EC 2.7.8.13). Catalysed by phospho-N-acetylmuramoyl-pentapeptide-transferase: mraY.
* MurAc(oyl-L-Ala-D-gamma-Glu-L-Lys-D-Ala-D-Ala)-diphospho-undecaprenol <=> Undecaprenyl-diphospho-N-acetylmuramoyl-(N-acetylglucosamine)-L-alanyl-gamma-D-glutamyl-L-lysyl-D-alanyl-D-alanine. MurAc(oyl-L-Ala-D-gamma-Glu-L-Lys-D-Ala-D-Ala)-diphospho-undecaprenol + UDP-N-acetyl-alpha-D-glucosamine <=> Undecaprenyl-diphospho-N-acetylmuramoyl-(N-acetylglucosamine)-L-alanyl-gamma-D-glutamyl-L-lysyl-D-alanyl-D-alanine + UDP (R05662, EC 2.4.1.227). Catalysed by UDP-N-acetylglucosamine--N-acetylmuramyl-(pentapeptide) pyrophosphoryl-undecaprenol N-acetylglucosamine transferase: murG.
* Undecaprenyl-diphospho-N-acetylmuramoyl-(N-acetylglucosamine)-L-alanyl-gamma-D-glutamyl-L-lysyl-D-alanyl-D-alanine <=> Undecaprenyl-diphospho-N-acetylmuramoyl-(N-acetylglucosamine)-L-alanyl-D-isoglutaminyl-L-lysyl-D-alanyl-D-alanine. ATP + Undecaprenyl-diphospho-N-acetylmuramoyl-(N-acetylglucosamine)-L-alanyl-gamma-D-glutamyl-L-lysyl-D-alanyl-D-alanine + Ammonia <=> ADP + Orthophosphate + Undecaprenyl-diphospho-N-acetylmuramoyl-(N-acetylglucosamine)-L-alanyl-D-isoglutaminyl-L-lysyl-D-alanyl-D-alanine (R05030, EC 6.3.5.13). Catalysed by lipid II isoglutaminyl synthase (glutamine-hydrolysing): CEPID_01225; lipid II isoglutaminyl synthase (glutamine-hydrolysing): CEPID_01230.
* XTP <=> Xanthosine 5'-phosphate. XTP + H2O <=> Xanthosine 5'-phosphate + Diphosphate (R02720, EC 3.6.1.66). Catalysed by XTP/dITP diphosphohydrolase: CEPID_10050.
* Pantetheine <=> Pantetheine 4'-phosphate. ATP + Pantetheine <=> ADP + Pantetheine 4'-phosphate (R02971, EC 2.7.1.33). Catalysed by type I pantothenate kinase: coaA.
* 3-Mercaptolactate <=> Mercaptopyruvate. 3-Mercaptolactate + NAD+ <=> Mercaptopyruvate + NADH + H+ (R03104, EC 1.1.1.27). Catalysed by L-lactate dehydrogenase: CEPID_02935, ldh.
* UDP-N-acetylmuramoyl-L-alanine <=> UDP-N-acetylmuramate. ATP + UDP-N-acetylmuramate + L-Alanine <=> ADP + Orthophosphate + UDP-N-acetylmuramoyl-L-alanine (R03193, EC 6.3.2.8). Catalysed by UDP-N-acetylmuramate--alanine ligase: murC (CEPID_08350).
* Carbamate <=> Carbamoyl phosphate. ATP + Carbamate <=> ADP + Carbamoyl phosphate (R01395, EC 6.3.5.5). Catalysed by carbamoyl-phosphate synthase large subunit: carB; carbamoyl-phosphate synthase small subunit: carA.
* D-Allose 6-phosphate <=> D-Allulose 6-phosphate (R09030, EC 5.3.1.6). Catalysed by ribose 5-phosphate isomerase B: rpiB.
* L-Selenocysteine <=> L-Alanine + Hydrogen selenide. L-Selenocysteine + Reduced acceptor <=> Hydrogen selenide + L-Alanine + Acceptor (R03599, EC 4.4.1.16). Catalysed by cysteine desulfurase / selenocysteine lyase: csd (CEPID_06680).
* Glutaminyl-tRNA <=> L-Glutamyl-tRNA(Gln). Glutaminyl-tRNA + L-Glutamate + Orthophosphate + ADP <=> L-Glutamyl-tRNA(Gln) + L-Glutamine + ATP + H2O (R03905, EC 6.3.5.7). Catalysed by aspartyl-tRNA(Asn)/glutamyl-tRNA(Gln) amidotransferase subunit A: gatA (CEPID_05315); aspartyl-tRNA(Asn)/glutamyl-tRNA(Gln) amidotransferase subunit B: gatB (CEPID_05355); aspartyl-tRNA(Asn)/glutamyl-tRNA(Gln) amidotransferase subunit C: CEPID_05310.
* 3-Hydroxyisovaleryl-CoA <=> 3-Methylcrotonyl-CoA. 3-Hydroxyisovaleryl-CoA <=> 3-Methylcrotonyl-CoA + H2O (R04137, EC 4.2.1.17). Catalysed by enoyl-CoA hydratase: echA8.
* (2S,3S)-3-Hydroxy-2-methylbutanoyl-CoA <=> 2-Methylbut-2-enoyl-CoA. (2S,3S)-3-Hydroxy-2-methylbutanoyl-CoA <=> 2-Methylbut-2-enoyl-CoA + H2O (R04204, EC 4.2.1.17). Catalysed by enoyl-CoA hydratase: echA8.
* 2-Methylbut-2-enoyl-CoA <=> (S)-2-Methylbutanoyl-CoA. (S)-2-Methylbutanoyl-CoA + Acceptor <=> 2-Methylbut-2-enoyl-CoA + Reduced acceptor (R03172, EC 1.3.8.5). Catalysed by short-chain 2-methylacyl-CoA dehydrogenase: CEPID_03915.
* GM3 <=> Lactosylceramide. Lactosylceramide + N-Acetylneuraminate <=> GM3 + H2O (R03491, EC 3.2.1.18). Catalysed by sialidase-1: CEPID_03560.
* Selenohomocysteine <=> L-Selenomethionine. Selenohomocysteine + 5-Methyltetrahydropteroyltri-L-glutamate <=> L-Selenomethionine + Tetrahydropteroyltri-L-glutamate (R09365, EC 2.1.1.13). Catalysed by 5-methyltetrahydrofolate--homocysteine methyltransferase: metH.
* L-Selenomethionine <=> Selenomethionyl-tRNA(Met). ATP + L-Selenomethionine + tRNA(Met) <=> AMP + Diphosphate + Selenomethionyl-tRNA(Met) (R04773, EC 6.1.1.10). Catalysed by methionyl-tRNA synthetase: metG (CEPID_04090).
* Cobalt-precorrin 3 <=> Cobalt-precorrin 4. Cobalt-precorrin 3 + S-Adenosyl-L-methionine <=> Cobalt-precorrin 4 + S-Adenosyl-L-homocysteine (R05809, EC 2.1.1.131). Catalysed by precorrin-2 C20-methyltransferase / precorrin-3B C17-methyltransferase: cobIJ.
* (S)-2-Aminobutanoate <=> 2-Oxobutanoate. (S)-2-Aminobutanoate + 2-Oxoglutarate <=> 2-Oxobutanoate + L-Glutamate (R10991, EC 2.6.1.42). Catalysed by branched-chain amino acid aminotransferase: ilvE.

Other genes on the map:
* atpB (CEPID_05080): ATP synthase F0 subcomplex A subunit [K02108]
* atpF (CEPID_05090): ATP synthase, F0 subunit b [K02109]
* CEPID_05085: ATP synthase, F0 subunit c [K02110]
* atpA (CEPID_05100): proton translocating ATP synthase, F1 alpha subunit [K02111; EC 7.1.2.2, 7.2.2.1]
* atpD (CEPID_05110): ATP synthase, F1 beta subunit [K02112; EC 7.1.2.2, 7.2.2.1]
* atpH (CEPID_05095): ATP synthase, F1 delta subunit [K02113]
* atpC (CEPID_05115): ATP synthase, F1 epsilon subunit [K02114]
* atpG (CEPID_05105): ATP synthase, F1 gamma subunit [K02115]
* ctaD (CEPID_10155): cytochrome c oxidase, subunit I [K02274; EC 7.1.1.9]
* ctaC (CEPID_08510): Cytochrome C oxidase subunit II, periplasmic domain [K02275; EC 7.1.1.9]
* ctaE (CEPID_08500): heme/copper-type cytochrome/quinol oxidase, subunit 3 [K02276; EC 7.1.1.9]
* nagB (CEPID_10000): glucosamine-6-phosphate isomerase [K02564; EC 3.5.99.6]
* ftsI (CEPID_08385): cell division protein FtsI/penicillin-binding protein 2 [K03587; EC 3.4.16.4]
* ndh (CEPID_06210): NADH dehydrogenase, FAD-containing subunit [K03885; EC 1.6.5.9]
* qcrC (CEPID_08495): cytochrome c, mono- and diheme variants family [K03889; EC 7.1.1.8]
* qcrA (CEPID_08490): menaquinol-cytochrome c reductase iron-sulfur subunit precursor [K03890; EC 7.1.1.8]
* qcrB (CEPID_08485): cytochrome b subunit of the bc complex [K03891; EC 7.1.1.8]
* pbpA (CEPID_00205): cell division protein FtsI/penicillin-binding protein 2 [K05364]
* CEPID_10825: D-alanyl-D-alanine carboxypeptidase, serine-type, PBP4 family [K07259; EC 3.4.16.4, 3.4.21.-]
* aftA (CEPID_00975): Arabinofuranosyltransferase N terminal/Arabinofuranosyltransferase A C terminal [K13686; EC 2.4.2.46]
* desA3 (CEPID_03310): fatty acid desaturase [K22769; EC 1.14.19.-]
* CEPID_03305: flavodoxin reductase family protein [K22770]
* ctaF (CEPID_08505): Cytochrome c oxidase subunit IV [K27109; EC 7.1.1.9]

Modules complete in this genome:
* Lysine biosynthesis, DAP dehydrogenase pathway, aspartate => lysine (M00526)
* Valine/isoleucine biosynthesis, pyruvate => valine / 2-oxobutanoate => isoleucine (M00019)
* Serine biosynthesis, glycerate-3P => serine (M00020)
* Cysteine biosynthesis, serine => cysteine (M00021)
* Shikimate pathway, phosphoenolpyruvate + erythrose-4P => chorismate (M00022)
* Tryptophan biosynthesis, chorismate => tryptophan (M00023)
* Tetrahydrofolate biosynthesis, GTP => THF (M00126)
* C10-C20 isoprenoid biosynthesis, bacteria (M00364)
* C10-C20 isoprenoid biosynthesis, archaea (M00365)
* Histidine biosynthesis, PRPP => histidine (M00026)
* Ornithine biosynthesis, glutamate => ornithine (M00028)
* De novo purine biosynthesis, PRPP + glutamine => IMP (M00048)
* Adenine ribonucleotide biosynthesis, IMP => ADP,ATP (M00049)
* Guanine ribonucleotide biosynthesis, IMP => GDP,GTP (M00050)
* Deoxyribonucleotide biosynthesis, ADP/GDP/CDP/UDP => dATP/dGTP/dCTP/dUTP (M00053)
* beta-Oxidation, acyl-CoA synthesis (M00086)
* C1-unit interconversion, prokaryotes (M00140)
* Histidine degradation, histidine => N-formiminoglutamate => glutamate (M00045)
* Citrate cycle, first carbon oxidation, oxaloacetate => 2-oxoglutarate (M00010)
* Citrate cycle, second carbon oxidation, 2-oxoglutarate => oxaloacetate (M00011)
* Glycolysis, core module involving three-carbon compounds (M00002)
* Gluconeogenesis, oxaloacetate => fructose-6P (M00003)
* Pentose phosphate pathway (Pentose phosphate cycle) (M00004)
* PRPP biosynthesis, ribose-5P => PRPP (M00005)
* Pentose phosphate pathway, oxidative phase, glucose-6P => ribulose-5P (M00006)
* Glycolysis (Embden-Meyerhof pathway), glucose => pyruvate (M00001)
* Pentose phosphate pathway, non-oxidative phase, fructose-6P => ribose-5P (M00007)
* Citrate cycle (TCA cycle, Krebs cycle) (M00009)
* Proline biosynthesis, glutamate => proline (M00015)
* Threonine biosynthesis, aspartate => homoserine => threonine (M00018)
* Coenzyme A biosynthesis, pantothenate => CoA (M00120)
* Cobalamin biosynthesis, cobyrinate a,c-diamide => cobalamin (M00122)
* Biotin biosynthesis, pimeloyl-ACP/CoA => biotin (M00123)
* C5 isoprenoid biosynthesis, non-mevalonate pathway (M00096)
* Propanoyl-CoA metabolism, propanoyl-CoA => succinyl-CoA (M00741)
* Cytochrome bc1 complex respiratory unit (M00151)
* Cytochrome c oxidase, prokaryotes (M00155)
* UDP-Glc biosynthesis, Glc => UDP-Glc (M00549)
* Glycine cleavage system (M00621)
* Galactose degradation, Leloir pathway, galactose => alpha-D-glucose-1P (M00632)
* UDP-Gal biosynthesis, Gal => UDP-Gal (M00554)
* Isoleucine biosynthesis, threonine => 2-oxobutanoate => isoleucine (M00570)
* F-type ATPase, prokaryotes and chloroplasts (M00157)
* Biotin biosynthesis, BioW pathway, pimelate => pimeloyl-CoA => biotin (M00577)
* Phosphate acetyltransferase-acetate kinase pathway, acetyl-CoA => acetate (M00579)
* Leucine biosynthesis, 2-oxoisovalerate => 2-oxoisocaproate (M00432)
* Fatty acid biosynthesis, elongation (M00083)
* Pyruvate oxidation, pyruvate => acetyl-CoA (M00307)
* Arginine biosynthesis, ornithine => arginine (M00844)
* dTDP-L-Rha biosynthesis, Glc-1P => dTDP-L-Rha (M00793)
* Lipoic acid biosynthesis, plants and bacteria, octanoyl-ACP => dihydrolipoyl-E2/H (M00881)
* Pyrimidine deoxyribonucleotide biosynthesis, UDP => dTTP (M00938)
* Proline degradation, proline => glutamate (M00970)
* Heme biosynthesis, bacteria, glutamyl-tRNA => coproporphyrin III => heme (M00926)
* UDP-GlcNAc biosynthesis, prokaryotes, Fru-6P => UDP-GlcNAc (M00909)
* Pyridoxal phosphate biosynthesis, R5P + glyceraldehyde-3P + glutamine => pyridoxal-P (M00916)
* UDP-MurNAc biosynthesis, Fru-6P => UDP-MurNAc (M00995)
* Galactofuranan biosynthesis, decaprenyl phosphate + UDP-GlcNAc (+ dTDP-Rha/UDP-Galf) => GL-5 (M00888)
* UDP-ManNAcA biosynthesis, UDP-GlcNAc => UDP-ManNAcA (M01014)
* Mycolic acid biosynthesis, meromycolic acid + alpha-carboxyacyl-CoA + trehalose => TMM => TDM/mAGP/GMM (M00887)
* UDP-Galf biosynthesis, UDP-Glc => UDP-Galf (M01004)
* GDP-Man biosynthesis, Fru-6P => GDP-Man (M01000)

Related pathways:
* Glycolysis / Gluconeogenesis; Citrate cycle (TCA cycle); Pentose phosphate pathway; Pentose and glucuronate interconversions; Fructose and mannose metabolism; Galactose metabolism; Fatty acid biosynthesis; Fatty acid degradation; Ubiquinone and other terpenoid-quinone biosynthesis; Oxidative phosphorylation; Arginine biosynthesis; Purine metabolism; Pyrimidine metabolism; Alanine, aspartate and glutamate metabolism; Glycine, serine and threonine metabolism; Monobactam biosynthesis; Cysteine and methionine metabolism; Valine, leucine and isoleucine degradation; Valine, leucine and isoleucine biosynthesis; Lysine biosynthesis; Lysine degradation; Arginine and proline metabolism; Carbapenem biosynthesis; Histidine metabolism; Tyrosine metabolism; Phenylalanine metabolism; Benzoate degradation; Tryptophan metabolism; Phenylalanine, tyrosine and tryptophan biosynthesis; Novobiocin biosynthesis; beta-Alanine metabolism; Taurine and hypotaurine metabolism; Selenocompound metabolism; Cyanoamino acid metabolism; D-Amino acid metabolism; Glutathione metabolism; Starch and sucrose metabolism; Other glycan degradation; Other types of O-glycan biosynthesis; Mannose type O-glycan biosynthesis; Amino sugar and nucleotide sugar metabolism; Streptomycin biosynthesis; Polyketide sugar unit biosynthesis; Acarbose and validamycin biosynthesis; O-Antigen nucleotide sugar biosynthesis; O-Antigen repeat unit biosynthesis; Exopolysaccharide biosynthesis; Peptidoglycan biosynthesis; Teichoic acid biosynthesis; Glycerolipid metabolism; Inositol phosphate metabolism; Glycerophospholipid metabolism; Sphingolipid metabolism; Pyruvate metabolism; Aminobenzoate degradation; Glyoxylate and dicarboxylate metabolism; Nitrotoluene degradation; Propanoate metabolism; Butanoate metabolism; C5-Branched dibasic acid metabolism; One carbon pool by folate; Methane metabolism; Carbon fixation by Calvin cycle; Other carbon fixation pathways; Thiamine metabolism; Riboflavin metabolism; Vitamin B6 metabolism; Nicotinate and nicotinamide metabolism; Pantothenate and CoA biosynthesis; Biotin metabolism; Lipoic acid metabolism; Folate biosynthesis; Porphyrin metabolism; Terpenoid backbone biosynthesis; Carotenoid biosynthesis; Pinene, camphor and geraniol degradation; Nitrogen metabolism; Sulfur metabolism; Biosynthesis of various antibiotics; Biosynthesis of unsaturated fatty acids
